filtered-Reactions.tbl (DriesClose/Validation-PaRMMoSaHN): MUC-GLYCAN DEG
Organism: an organism or community that the file does not name
14 reactions and 1 gene.

- H2O + Lactose-6-phosphate => Phosphate + LACT in the cytosol. glycosyl hydrolase family 35 protein (EC 3.2.1.23), encoded by MAHDIM_11415.
- H2O + LACT => D-Glucose + Galactose in the cytosol. Lactose galactohydrolase (EC 3.2.1.108), encoded by MAHDIM_11415.
- H2O + LACT => Galactose + ALPHA-D-GLUCOSE in the cytosol. Lactose galactohydrolase (EC 3.2.1.108), encoded by MAHDIM_11415.
- H2O + LacCer => beta D-Galactose + Glucocerebroside in the cytosol. beta-D-Galactosyl-1,4-beta-D-glucosylceramide galactohydrolase (EC 3.2.1.23), encoded by MAHDIM_11415.
- H2O + 3-Ketolactose => beta-D-Glucose + 3-Keto-beta-D-galactose in the cytosol. 3-Ketolactose galactohydrolase (EC 3.2.1.23), encoded by MAHDIM_11415.
- H2O + GA1 => Galactose + GA2 in the cytosol. Gal-beta1->3GalNAc-beta1->4Gal-beta1->4Glc-beta1->1'Cer galactohydrolase (EC 3.2.1.23), encoded by MAHDIM_11415.
- H2O + GM1 <=> Galactose + GM2 in the cytosol. glycosyl hydrolase family 35 protein (EC 3.2.1.23), encoded by MAHDIM_11415.
- H2O + LacCer => Galactose + Glucocerebroside in the cytosol. beta-D-Galactosyl-1,4-beta-D-glucosylceramide galactohydrolase (EC 3.2.1.23), encoded by MAHDIM_11415.
- H2O + GM1 => Galactose + GM2 in the cytosol. D-Galactosyl-N-acetyl-D-galactosaminyl-(N-acetylneuraminyl)-D- galactosyl-D-glucosylceramide galactohydrolase (EC 3.2.1.23), encoded by MAHDIM_11415.
- H2O + LacCer => Glucocerebroside + alpha-D-Galactose in the cytosol. R06099 (EC 3.2.1.23), encoded by MAHDIM_11415.
- H2O + GM1 => beta D-Galactose + GM2 in the cytosol. D-Galactosyl-N-acetyl-D-galactosaminyl-(N-acetylneuraminyl)-D- galactosyl-D-glucosylceramide galactohydrolase (EC 3.2.1.23), encoded by MAHDIM_11415.
- H2O + GM1 => GM2 + alpha-D-Galactose in the cytosol. D-Galactosyl-N-acetyl-D-galactosaminyl-(N-acetylneuraminyl)-D- galactosyl-D-glucosylceramide galactohydrolase (EC 3.2.1.23), encoded by MAHDIM_11415.
- H2O + GA1 => beta D-Galactose + GA2 in the cytosol. Gal-beta1->3GalNAc-beta1->4Gal-beta1->4Glc-beta1->1'Cer galactohydrolase (EC 3.2.1.23), encoded by MAHDIM_11415.
- H2O + GA1 => GA2 + alpha-D-Galactose in the cytosol. Gal-beta1->3GalNAc-beta1->4Gal-beta1->4Glc-beta1->1'Cer galactohydrolase (EC 3.2.1.23), encoded by MAHDIM_11415.